One subsystem of blankName (saracardoso/Metabolic_Models), a genome-scale metabolic model of Homo sapiens: 45 reactions and 55 genes.

1. MAR06426, EC 1.14.13.30
   alpha-tocotrienol + H+ + NADPH + O2 -> 13-hydroxy-alpha-tocotrienol + H2O + NADP+  (cytosol)
   Genes: CYP4F11 or CYP4F22 or CYP4F2 or CYP4F8 or CYP4F3
   Evidence: PMID 11997390, 10191290, 12368403, 11997390, 10191290, 12368403
   MetaNetX MNXR103914

2. MAR06428, EC 1.14.13.30
   13-hydroxy-alpha-tocotrienol + H+ + 2 NADPH + 2 O2 -> 13-carboxy-alpha-tocotrienol + 3 H2O + 2 NADP+  (cytosol)
   Genes: CYP4F11 or CYP4F22 or CYP4F2 or CYP4F8 or CYP4F3
   Evidence: PMID 10191290, 11997390, 12368403, 11997390, 12368403, 10191290
   MetaNetX MNXR103886

3. MAR06427, EC 1.14.13.30
   alpha-tocotrienol + H+ + NADPH + O2 -> 13-hydroxy-alpha-tocotrienol + H2O + NADP+  (endoplasmic reticulum)
   Genes: CYP4F11 or CYP4F22 or CYP4F2 or CYP4F8 or CYP4F3
   Evidence: PMID 11997390, 10191290, 12368403, 11997390, 10191290, 12368403
   MetaNetX MNXR103914 Closed in the default model.

4. MAR06429, EC 1.14.13.30
   13-hydroxy-alpha-tocotrienol + H+ + 2 NADPH + 2 O2 -> 13-carboxy-alpha-tocotrienol + 3 H2O + 2 NADP+  (endoplasmic reticulum)
   Genes: CYP4F11 or CYP4F22 or CYP4F2 or CYP4F8 or CYP4F3
   Evidence: PMID 10191290, 11997390, 12368403, 11997390, 12368403, 10191290
   MetaNetX MNXR103886 Closed in the default model.

5. MAR06432, EC 1.1.1.35, 1.3.3.6, 2.3.1.154, 2.3.1.16, 3.1.2.2, 4.2.1.17, 5.1.99.4, 6.2.1.-
   13-carboxy-alpha-tocotrienol + ATP + CoA + 2 H2O + NAD+ -> 11-carboxy-alpha-tocotrienol + AMP + 2 H+ + NADH + PPi + propanoyl-CoA  (mitochondria)
   Genes: ACAA1 or HSD17B10 or HADHA or ACOX3 or ACOT7 or ACOT8 or ACOT2 or ECHS1 or SLC27A1 or HSD17B4 or BAAT or HADHB or HADH or SLC27A2 or SLC27A3 or AASDH or ACOX1 or ACSF2 or SLC27A4 or ACAA2 or ACSF3 or ACOT4 or ACOT1 or AMACR

6. MAR06433, EC 1.1.1.35, 1.3.1.34, 1.3.3.6, 2.3.1.16, 3.1.2.2, 3.1.2.27, 4.2.1.17, 5.1.99.4, 5.3.3.8, 6.2.1.-
   11-carboxy-alpha-tocotrienol + ATP + CoA + 2 H2O + NAD+ + O2 -> 9-carboxy-alpha-tocotrienol + acetyl-CoA + AMP + 2 H+ + H2O2 + NADH + PPi  (mitochondria)
   Genes: ACAA1 or HSD17B10 or HADHA or ACOX3 or ACOT7 or ACOT8 or DECR1 or ACOT2 or ECHS1 or SLC27A1 or HSD17B4 or BAAT or HADHB or HADH or SLC27A2 or SLC27A3 or AASDH or ACOX1 or ACSF2 or SLC27A4 or ACAA2 or ECI1 or ACSF3 or ACOT4 or ACOT1 or ECI2 or AMACR or DECR2

7. MAR06434
   9-carboxy-alpha-tocotrienol + ATP + CoA + 2 H2O + NAD+ -> 7-carboxy-alpha-tocotrienol + AMP + 2 H+ + NADH + PPi + propanoyl-CoA  (mitochondria)

8. MAR06435, EC 1.1.1.35, 1.3.1.34, 1.3.3.6, 2.3.1.16, 3.1.2.2, 3.1.2.27, 4.2.1.17, 5.1.99.4, 5.3.3.8, 6.2.1.-
   7-carboxy-alpha-tocotrienol + ATP + CoA + 2 H2O + O2 -> 5-carboxy-alpha-chromanol + acetyl-CoA + AMP + H+ + H2O2 + PPi  (mitochondria)
   Genes: ACAA1 or HSD17B10 or HADHA or ACOX3 or ACOT7 or ACOT8 or DECR1 or ACOT2 or ECHS1 or SLC27A1 or HSD17B4 or BAAT or HADHB or HADH or SLC27A2 or SLC27A3 or AASDH or ACOX1 or ACSF2 or SLC27A4 or ACAA2 or ECI1 or ACSF3 or ACOT4 or ACOT1 or ECI2 or AMACR or DECR2

9. MAR06436, EC 1.1.1.35, 1.3.3.6, 2.3.1.154, 2.3.1.16, 3.1.2.2, 4.2.1.17, 5.1.99.4, 6.2.1.-
   5-carboxy-alpha-chromanol + ATP + CoA + 2 H2O + NAD+ + O2 -> 3-carboxy-alpha-chromanol + AMP + 2 H+ + H2O2 + NADH + PPi + propanoyl-CoA  (mitochondria)
   Genes: ACAA1 or HSD17B10 or HADHA or ACOX3 or ACOT7 or ACOT8 or ACOT2 or ECHS1 or SLC27A1 or HSD17B4 or BAAT or HADHB or HADH or SLC27A2 or SLC27A3 or AASDH or ACOX1 or ACSF2 or SLC27A4 or ACAA2 or ACSF3 or ACOT4 or ACOT1 or AMACR

10. MAR06441, EC 1.14.13.30
   gamma-tocotrienol + H+ + NADPH + O2 -> 13-hydroxy-gamma-tocotrienol + H2O + NADP+  (cytosol)
   Genes: CYP4F11 or CYP4F22 or CYP4F2 or CYP4F8 or CYP4F3
   Evidence: PMID 11997390, 10191290, 12368403, 11997390, 10191290, 12368403

11. MAR06443, EC 1.14.13.30
   13-hydroxy-gamma-tocotrienol + H+ + 2 NADPH + 2 O2 -> 13-carboxy-gamma-tocotrienol + 3 H2O + 2 NADP+  (cytosol)
   Genes: CYP4F11 or CYP4F22 or CYP4F2 or CYP4F8 or CYP4F3
   Evidence: PMID 11997390, 10191290, 12368403, 11997390, 10191290, 12368403
   MetaNetX MNXR103906

12. MAR06442, EC 1.14.13.30
   gamma-tocotrienol + H+ + NADPH + O2 -> 13-hydroxy-gamma-tocotrienol + H2O + NADP+  (endoplasmic reticulum)
   Genes: CYP4F11 or CYP4F22 or CYP4F2 or CYP4F8 or CYP4F3
   Evidence: PMID 11997390, 10191290, 12368403, 11997390, 10191290, 12368403 Closed in the default model.

13. MAR06444, EC 1.14.13.30
   13-hydroxy-gamma-tocotrienol + H+ + 2 NADPH + 2 O2 -> 13-carboxy-gamma-tocotrienol + 3 H2O + 2 NADP+  (endoplasmic reticulum)
   Genes: CYP4F11 or CYP4F22 or CYP4F2 or CYP4F8 or CYP4F3
   Evidence: PMID 11997390, 10191290, 12368403, 11997390, 10191290, 12368403
   MetaNetX MNXR103906 Closed in the default model.

14. MAR06447
   13-carboxy-gamma-tocotrienol + ATP + CoA + 2 H2O + NAD+ -> 11-carboxy-gamma-tocotrienol + AMP + 2 H+ + NADH + PPi + propanoyl-CoA  (mitochondria)

15. MAR06448, EC 1.1.1.35, 1.3.1.34, 1.3.3.6, 2.3.1.16, 3.1.2.2, 3.1.2.27, 4.2.1.17, 5.1.99.4, 5.3.3.8, 6.2.1.-
   11-carboxy-gamma-tocotrienol + ATP + CoA + 2 H2O + NAD+ + O2 -> 9-carboxy-gamma-tocotrienol + acetyl-CoA + AMP + 2 H+ + H2O2 + NADH + PPi  (mitochondria)
   Genes: ACAA1 or HSD17B10 or HADHA or ACOX3 or ACOT7 or ACOT8 or DECR1 or ACOT2 or ECHS1 or SLC27A1 or HSD17B4 or BAAT or HADHB or HADH or SLC27A2 or SLC27A3 or AASDH or ACOX1 or ACSF2 or SLC27A4 or ACAA2 or ECI1 or ACSF3 or ACOT4 or ACOT1 or ECI2 or AMACR or DECR2

16. MAR06450, EC 1.1.1.35, 1.3.3.6, 2.3.1.154, 2.3.1.16, 3.1.2.2, 4.2.1.17, 5.1.99.4, 6.2.1.-
   9-carboxy-gamma-tocotrienol + ATP + CoA + 2 H2O + NAD+ -> 7-carboxy-gamma-tocotrienol + AMP + 2 H+ + NADH + PPi + propanoyl-CoA  (mitochondria)
   Genes: ACAA1 or HSD17B10 or HADHA or ACOX3 or ACOT7 or ACOT8 or ACOT2 or ECHS1 or SLC27A1 or HSD17B4 or BAAT or HADHB or HADH or SLC27A2 or SLC27A3 or AASDH or ACOX1 or ACSF2 or SLC27A4 or ACAA2 or ACSF3 or ACOT4 or ACOT1 or AMACR

17. MAR06451, EC 1.1.1.35, 1.3.1.34, 1.3.3.6, 2.3.1.16, 3.1.2.2, 3.1.2.27, 4.2.1.17, 5.1.99.4, 5.3.3.8, 6.2.1.-
   7-carboxy-gamma-tocotrienol + ATP + CoA + 2 H2O + O2 -> 5-carboxy-gamma-chromanol + acetyl-CoA + AMP + H+ + H2O2 + PPi  (mitochondria)
   Genes: ACAA1 or HSD17B10 or HADHA or ACOX3 or ACOT7 or ACOT8 or DECR1 or ACOT2 or ECHS1 or SLC27A1 or HSD17B4 or BAAT or HADHB or HADH or SLC27A2 or SLC27A3 or AASDH or ACOX1 or ACSF2 or SLC27A4 or ACAA2 or ECI1 or ACSF3 or ACOT4 or ACOT1 or ECI2 or AMACR or DECR2

18. MAR06453, EC 1.1.1.35, 1.3.3.6, 2.3.1.154, 2.3.1.16, 3.1.2.2, 4.2.1.17, 5.1.99.4, 6.2.1.-
   5-carboxy-gamma-chromanol + ATP + CoA + 2 H2O + NAD+ + O2 -> AMP + gamma-carboxyethyl-hydroxychroman + 2 H+ + H2O2 + NADH + PPi + propanoyl-CoA  (mitochondria)
   Genes: ACAA1 or HSD17B10 or HADHA or ACOX3 or ACOT7 or ACOT8 or ACOT2 or ECHS1 or SLC27A1 or HSD17B4 or BAAT or HADHB or HADH or SLC27A2 or SLC27A3 or AASDH or ACOX1 or ACSF2 or SLC27A4 or ACAA2 or ACSF3 or ACOT4 or ACOT1 or AMACR

19. MAR06459
   5-nitro-gamma-tocopherol <-> gamma-tocopheroxyl-radical + nitrite  (cytosol)
   Evidence: PMID 11890747, 9789014
   MetaNetX MNXR103719

20. MAR06456
   gamma-tocopheroxyl-radical + H+ <-> gamma-tocopherol  (cytosol)
   Evidence: PMID 9789014

21. MAR06460
   5-nitro-gamma-tocopherol + H2O <-> gamma-tocopherol + H+ + peroxynitrite  (cytosol)
   Evidence: PMID 11890747
   MetaNetX MNXR103760

22. MAR06464, EC 1.14.13.30
   gamma-tocopherol + H+ + NADPH + O2 -> 13-hydroxy-gamma-tocopherol + H2O + NADP+  (cytosol)
   Genes: CYP4F11 or CYP4F22 or CYP4F2 or CYP4F8 or CYP4F3
   Evidence: PMID 11997390
   Rhea 45113, 45112; MetaNetX MNXR103661

23. MAR06466, EC 1.14.13.30
   13-hydroxy-gamma-tocopherol + H+ + 2 NADPH + 2 O2 -> 13-carboxy-gamma-tocopherol + 3 H2O + 2 NADP+  (cytosol)
   Genes: CYP4F11 or CYP4F22 or CYP4F2 or CYP4F8 or CYP4F3
   Evidence: PMID 11997390
   MetaNetX MNXR103666

24. RE3636C, EC 1.3.3.6
   gamma-tocopheroxyl-radical + H2O -> 8alpha-hydroxy-gamma-tocopherone + H+  (cytosol)
   Evidence: PMID 10385606, 11722951, 9789014
   MetaNetX MNXR103991 Closed in the default model.

25. MAR06457
   8alpha-hydroxy-gamma-tocopherone -> gamma-tocopheroxyl-radical + hydroxide  (cytosol)
   Evidence: PMID 10385606, 9789014, 11722951
   MetaNetX MNXR103991 Closed in the default model.

26. MAR06465, EC 1.14.13.30
   gamma-tocopherol + H+ + NADPH + O2 -> 13-hydroxy-gamma-tocopherol + H2O + NADP+  (endoplasmic reticulum)
   Genes: CYP4F11 or CYP4F22 or CYP4F2 or CYP4F8 or CYP4F3
   Evidence: PMID 11997390
   Rhea 45113, 45112; MetaNetX MNXR103661 Closed in the default model.

27. MAR06467, EC 1.14.13.30
   13-hydroxy-gamma-tocopherol + H+ + 2 NADPH + 2 O2 -> 13-carboxy-gamma-tocopherol + 3 H2O + 2 NADP+  (endoplasmic reticulum)
   Genes: CYP4F11 or CYP4F22 or CYP4F2 or CYP4F8 or CYP4F3
   Evidence: PMID 11997390
   MetaNetX MNXR103666 Closed in the default model.

28. MAR06470
   13-carboxy-gamma-tocopherol + ATP + CoA + 2 H2O + NAD+ + O2 -> 11-carboxy-gamma-chromanol + AMP + 2 H+ + H2O2 + NADH + PPi + propanoyl-CoA  (mitochondria)

29. MAR06471, EC 1.1.1.35, 1.3.3.6, 2.3.1.154, 2.3.1.16, 3.1.2.2, 4.2.1.17, 5.1.99.4, 6.2.1.-
   11-carboxy-gamma-chromanol + ATP + CoA + 2 H2O + NAD+ + O2 -> 9-carboxy-gamma-chromanol + acetyl-CoA + AMP + 2 H+ + H2O2 + NADH + PPi  (mitochondria)
   Genes: ACAA1 or HSD17B10 or HADHA or ACOX3 or ACOT7 or ACOT8 or ACOT2 or ECHS1 or SLC27A1 or HSD17B4 or BAAT or HADHB or HADH or SLC27A2 or SLC27A3 or AASDH or ACOX1 or ACSF2 or SLC27A4 or ACAA2 or ACSF3 or ACOT4 or ACOT1 or AMACR

30. MAR06472, EC 1.1.1.35, 1.3.3.6, 2.3.1.154, 2.3.1.16, 3.1.2.2, 4.2.1.17, 5.1.99.4, 6.2.1.-
   9-carboxy-gamma-chromanol + ATP + CoA + 2 H2O + NAD+ + O2 -> 7-carboxy-gamma-chromanol + AMP + 2 H+ + H2O2 + NADH + PPi + propanoyl-CoA  (mitochondria)
   Genes: ACAA1 or HSD17B10 or HADHA or ACOX3 or ACOT7 or ACOT8 or ACOT2 or ECHS1 or SLC27A1 or HSD17B4 or BAAT or HADHB or HADH or SLC27A2 or SLC27A3 or AASDH or ACOX1 or ACSF2 or SLC27A4 or ACAA2 or ACSF3 or ACOT4 or ACOT1 or AMACR

31. MAR06473, EC 1.1.1.35, 1.3.3.6, 2.3.1.154, 2.3.1.16, 3.1.2.2, 4.2.1.17, 5.1.99.4, 6.2.1.-
   7-carboxy-gamma-chromanol + ATP + CoA + 2 H2O + NAD+ + O2 -> 5-carboxy-gamma-chromanol + acetyl-CoA + AMP + 2 H+ + H2O2 + NADH + PPi  (mitochondria)
   Genes: ACAA1 or HSD17B10 or HADHA or ACOX3 or ACOT7 or ACOT8 or ACOT2 or ECHS1 or SLC27A1 or HSD17B4 or BAAT or HADHB or HADH or SLC27A2 or SLC27A3 or AASDH or ACOX1 or ACSF2 or SLC27A4 or ACAA2 or ACSF3 or ACOT4 or ACOT1 or AMACR

32. MAR06476, EC 1.14.13.30
   alpha-tocopherol + H+ + NADPH + O2 -> 13-hydroxy-alpha-tocopherol + H2O + NADP+  (cytosol)
   Genes: CYP4F11 or CYP4F22 or CYP4F2 or CYP4F8 or CYP4F3
   Evidence: PMID 11997390
   MetaNetX MNXR103665

33. MAR06478, EC 1.14.13.30
   13-hydroxy-alpha-tocopherol + H+ + 2 NADPH + 2 O2 -> 13-carboxy-alpha-tocopherol + 3 H2O + 2 NADP+  (cytosol)
   Genes: CYP4F11 or CYP4F22 or CYP4F2 or CYP4F8 or CYP4F3
   Evidence: PMID 11997390
   MetaNetX MNXR103662

34. MAR06500
   alpha-tocopheryl hydroquinone [cytosol] + ubiquinone [mitochondria] -> alpha-tocopheryl quinone [cytosol] + ubiquinol [mitochondria]
   Evidence: PMID 9223282, 9223282
   MetaNetX MNXR103652 Closed in the default model.

35. MAR06477, EC 1.14.13.30
   alpha-tocopherol + H+ + NADPH + O2 -> 13-hydroxy-alpha-tocopherol + H2O + NADP+  (endoplasmic reticulum)
   Genes: CYP4F11 or CYP4F22 or CYP4F2 or CYP4F8 or CYP4F3
   Evidence: PMID 11997390
   MetaNetX MNXR103665 Closed in the default model.

36. MAR06479, EC 1.14.13.30
   13-hydroxy-alpha-tocopherol + H+ + 2 NADPH + 2 O2 -> 13-carboxy-alpha-tocopherol + 3 H2O + 2 NADP+  (endoplasmic reticulum)
   Genes: CYP4F11 or CYP4F22 or CYP4F2 or CYP4F8 or CYP4F3
   Evidence: PMID 11997390
   MetaNetX MNXR103662 Closed in the default model.

37. MAR06482
   13-carboxy-alpha-tocopherol + ATP + CoA + 2 H2O + NAD+ + O2 -> 11-carboxy-alpha-chromanol + AMP + 2 H+ + H2O2 + NADH + PPi + propanoyl-CoA  (mitochondria)

38. MAR06484, EC 1.1.1.35, 1.3.3.6, 2.3.1.154, 2.3.1.16, 3.1.2.2, 4.2.1.17, 5.1.99.4, 6.2.1.-
   11-carboxy-alpha-chromanol + ATP + CoA + 2 H2O + NAD+ + O2 -> 9-carboxy-alpha-chromanol + acetyl-CoA + AMP + 2 H+ + H2O2 + NADH + PPi  (mitochondria)
   Genes: ACAA1 or HSD17B10 or HADHA or ACOX3 or ACOT7 or ACOT8 or ACOT2 or ECHS1 or SLC27A1 or HSD17B4 or BAAT or HADHB or HADH or SLC27A2 or SLC27A3 or AASDH or ACOX1 or ACSF2 or SLC27A4 or ACAA2 or ACSF3 or ACOT4 or ACOT1 or AMACR

39. MAR06486, EC 1.1.1.35, 1.3.3.6, 2.3.1.154, 2.3.1.16, 3.1.2.2, 4.2.1.17, 5.1.99.4, 6.2.1.-
   9-carboxy-alpha-chromanol + ATP + CoA + 2 H2O + NAD+ + O2 -> 7-carboxy-alpha-chromanol + AMP + 2 H+ + H2O2 + NADH + PPi + propanoyl-CoA  (mitochondria)
   Genes: ACAA1 or HSD17B10 or HADHA or ACOX3 or ACOT7 or ACOT8 or ACOT2 or ECHS1 or SLC27A1 or HSD17B4 or BAAT or HADHB or HADH or SLC27A2 or SLC27A3 or AASDH or ACOX1 or ACSF2 or SLC27A4 or ACAA2 or ACSF3 or ACOT4 or ACOT1 or AMACR

40. MAR06488
   7-carboxy-alpha-chromanol + ATP + CoA + 2 H2O + NAD+ + O2 -> 5-carboxy-alpha-chromanol + acetyl-CoA + AMP + 2 H+ + H2O2 + NADH + PPi  (mitochondria)

41. RE2327C, EC 1.14.99.10
   alpha-tocopheryl hydroquinone + ubiquinone -> alpha-tocopheryl quinone + ubiquinol  (cytosol)
   Evidence: PMID 9223282
   MetaNetX MNXR103652 Closed in the default model.

42. MAR06490, EC 2.4.1.17
   gamma-carboxyethyl-hydroxychroman + UDP-glucuronate -> gamma-CEHC-glucuronide + UDP  (cytosol)
   Genes: UGT2B10 or UGT2A3 or UGT2B28 or UGT3A1 or UGT2B4 or UGT1A6 or UGT3A2 or UGT2B7 or UGT2A1 or UGT2B15 or UGT2B17 or UGT2B11 or UGT1A5 or UGT1A9 or UGT1A1 or UGT1A8 or UGT1A10 or UGT1A3 or UGT1A7 or UGT1A4
   Evidence: PMID 10191290 Closed in the default model.

43. MAR06492, EC 3.2.1.31
   gamma-CEHC-glucuronide + H2O <-> gamma-carboxyethyl-hydroxychroman + glucuronate + H+  (cytosol)
   Genes: KL or GUSB
   Evidence: PMID 10191290, 10191290

44. MAR06495, EC 2.4.1.17
   3-carboxy-alpha-chromanol + UDP-glucuronate -> alpha-CEHC-glucuronide + UDP  (cytosol)
   Genes: UGT2B10 or UGT2A3 or UGT2B28 or UGT3A1 or UGT2B4 or UGT1A6 or UGT3A2 or UGT2B7 or UGT2A1 or UGT2B15 or UGT2B17 or UGT2B11 or UGT1A5 or UGT1A9 or UGT1A1 or UGT1A8 or UGT1A10 or UGT1A3 or UGT1A7 or UGT1A4
   Evidence: PMID 10191290 Closed in the default model.

45. MAR06496, EC 3.2.1.31
   alpha-CEHC-glucuronide + H2O -> 3-carboxy-alpha-chromanol + glucuronate + H+  (cytosol)
   Genes: KL or GUSB
   Evidence: PMID 10191290, 11818531, 11087858, 10690708 Closed in the default model.

Genes: CYP4F11, CYP4F22, CYP4F2, CYP4F8, CYP4F3, ACAA1, HSD17B10, HADHA, ACOX3, ACOT7, ACOT8, ACOT2, ECHS1, SLC27A1, HSD17B4, BAAT, HADHB, HADH, SLC27A2, SLC27A3, AASDH, ACOX1, ACSF2, SLC27A4, ACAA2, ACSF3, ACOT4, ACOT1, AMACR, DECR1, ECI1, ECI2, DECR2, UGT2B10, UGT2A3, UGT2B28, UGT3A1, UGT2B4, UGT1A6, UGT3A2, UGT2B7, UGT2A1, UGT2B15, UGT2B17, UGT2B11, UGT1A5, UGT1A9, UGT1A1, UGT1A8, UGT1A10, UGT1A3, UGT1A7, UGT1A4, KL, GUSB

Subsystem: Vitamin E metabolism